One subsystem of Shigella_dysenteriae_M131649_SEED_model (yw595/SEED), a genome-scale metabolic model of Shigella dysenteriae M131649: 7 reactions and 7 genes.

1. L-Aspartate-4-semialdehyde hydro-lyase (adding pyruvate and, EC 4.2.1.52
   Pyruvate + L-Aspartate4-semialdehyde → 2 H2O + H+ + Dihydrodipicolinate  (cytosol)
   Genes: peg.1400

2. 2,3,4,5-Tetrahydrodipicolinate:NADP+ oxidoreductase, EC 1.3.1.26
   NADP + tetrahydrodipicolinate ⇌ NADPH + H+ + Dihydrodipicolinate  (cytosol)
   Genes: peg.1732

3. N-Succinyl-LL-2,6-diaminoheptanedioate amidohydrolase, EC 3.5.1.18
   H2O + N-Succinyl-L-2,6-diaminopimelate ⇌ Succinate + LL-2,6-Diaminopimelate  (cytosol)
   Genes: peg.1390

4. LL-2,6-Diaminoheptanedioate 2-epimerase, EC 5.1.1.7
   LL-2,6-Diaminopimelate ⇌ meso-2,6-Diaminopimelate  (cytosol)
   Genes: peg.2434

5. meso-2,6-Diaminoheptanedioate carboxy-lyase, EC 4.1.1.20
   H+ + meso-2,6-Diaminopimelate → CO2 + L-Lysine  (cytosol)
   Genes: peg.3503

6. Succinyl-CoA:2,3,4,5-tetrahydropyridine-2,6-dicarboxylate, EC 2.3.1.117
   H2O + Succinyl-CoA + tetrahydrodipicolinate ⇌ CoA + N-Succinyl-L-2-amino-6-oxopimelate  (cytosol)
   Genes: peg.309

7. N-Succinyl-L-2,6-diaminoheptanedioate:2-ocoglytarate, EC 2.6.1.17
   2-Oxoglutarate + N-Succinyl-L-2,6-diaminopimelate ⇌ L-Glutamate + N-Succinyl-L-2-amino-6-oxopimelate  (cytosol)
   Genes: peg.2402

Genes: peg.3503, peg.2434, peg.1400, peg.1390, peg.309, peg.1732, peg.2402

Subsystem: Lysine Biosynthesis DAP Pathway